Longevity regulating pathway - multiple species in Yarrowia lipolytica
Subsystem of v4.1.2 (Halion1/dFBA-Y.lipo), a genome-scale metabolic model of Yarrowia lipolytica. It holds 5 reactions and 7 genes.

reaction | equation | compartment | EC | gene rule | PMID
y000147: adenylate cyclase | ATP => 3',5'-cyclic AMP + diphosphate | cytoplasm | 4.6.1.1 | YALI0B18759g | -
y000255: catalase | 2 hydrogen peroxide => 2 H2O + oxygen | cytoplasm | 1.11.1.6 | YALI0E34265g or YALI0E34749g or YALI0F30987g | 3536508
y000256: catalase | 2 hydrogen peroxide => 2 H2O + oxygen | peroxisome | 1.11.1.6 | YALI0E34265g or YALI0E34749g or YALI0F30987g | 9931255
y000767: NAD nucleosidase nuclear | H2O + NAD => ADP-ribose + H+ + nicotinamide | nucleus | 3.5.1.- | YALI0C23034g or YALI0F11583g | 17482543
y000781: nicotinamidase | H2O + nicotinamide => ammonium + nicotinate | cytoplasm | 3.5.1.19 | YALI0A21153g | -

Genes: YALI0B18759g, YALI0E34265g, YALI0E34749g, YALI0F30987g, YALI0C23034g, YALI0F11583g, YALI0A21153g